One subsystem of Path2Models BMID000000140222, a genome-scale metabolic model of Escherichia coli str. K-12 substr. MG1655: 1 reaction and 4 genes.
The model assigns no subsystems; reactions are grouped by the KEGG pathway of their KEGG reaction, so a group may be only a fragment of its pathway. Arrows are two-way because the pipeline did not curate directions.

1. Acetyl-CoA:carbon-dioxide ligase (ADP-forming), EC 6.4.1.2
   H(+) + malonyl-CoA(5-) + ADP + phosphate <=> acetyl-CoA(4-) + ATP + bicarbonate  (intracellular)
   Genes: accA or accD or accB or accC

Genes: accA, accD, accB, accC

Subsystem: Aflatoxin biosynthesis